The Consensus Genome-Scale Metabolic Model of Yeast (KingriderHossein/auxoyeast-repro): Riboflavin metabolism
Organism: an organism or community that the file does not name
16 reactions and 15 genes.

- D-ribulose 5-phosphate -> 2-hydroxy-3-oxobutyl phosphate + formate + H+ in the cytoplasm. 3,4-dihydroxy-2-butanone-4-phosphate synthase (EC 4.1.99.12), encoded by RIB3.
- 2-hydroxy-3-oxobutyl phosphate + 5-amino-6-(D-ribitylamino)uracil -> 6,7-dimethyl-8-(1-D-ribityl)lumazine + H+ + 2 H2O + phosphate in the cytoplasm. riboflavin synthase (EC 2.5.1.78), encoded by RIB4. NOTES: model.S(601,738) curated (PR #222)
- 2 6,7-dimethyl-8-(1-D-ribityl)lumazine + H+ -> 5-amino-6-(D-ribitylamino)uracil + riboflavin in the cytoplasm. riboflavin synthase (EC 2.5.1.9), encoded by RIB5. NOTES: model.S(601,739) curated (PR #222)
- ATP + riboflavin -> ADP + FMN + H+ in the cytoplasm. riboflavin kinase (EC 2.7.1.26), encoded by FMN1.
- ATP + FMN + H+ -> diphosphate + FAD in the cytoplasm. FMN adenylyltransferase (EC 2.7.7.2), encoded by FAD1.
- FMN + 2 H+ + NADH -> FMNH2 + NAD in the cytoplasm. FMN reductase (EC 1.5.1.39), encoded by LOT6. NOTES: model.S(601,338) curated (PR #222)
- FMN + 2 H+ + NADPH -> FMNH2 + NADP(+) in the cytoplasm. FMN reductase (EC 1.5.1.39), encoded by LOT6. NOTES: model.S(601,339) curated (PR #222)
- FMN + H2O <-> phosphate + riboflavin in the cytoplasm. riboflavin-5-phosphate phosphohydrolase (EC 3.1.3.2), encoded by DIA3. NOTES: added after new annotation (PR #142)
- FMN + H2O -> phosphate + riboflavin in the extracellular. acid phosphatase (secreted) (EC 3.1.3.2), encoded by PHO5 or PHO11 or PHO3 or PHO12.
- GTP + 3 H2O -> 2,5-diamino-4-hydroxy-6-(5-phosphoribosylamino)pyrimidine + diphosphate + formate + 2 H+ in the cytoplasm. GTP cyclohydrolase II (EC 3.5.4.25), encoded by RIB1.
- 2,5-diamino-4-hydroxy-6-(5-phosphoribosylamino)pyrimidine + H+ + NADPH -> 2,5-diamino-6-(5-phosphono)ribitylamino-4(3H)-pyrimidinone + NADP(+) in the cytoplasm. 2,5-diamino-6-ribosylamino-4(3H)-pyrimidinone 5'-phosphate reductase (NADPH) (EC 1.1.1.302), encoded by RIB7.
- 2,5-diamino-6-(5-phosphono)ribitylamino-4(3H)-pyrimidinone + H+ + H2O -> 5-amino-6-(5-phosphoribitylamino)uracil + ammonium in the cytoplasm. 2,5-diamino-6-ribitylamino-4(3H)-pyrimidinone 5'-phosphate deaminase (EC 3.5.4.26, 5.4.99.28), encoded by RIB2. NOTES: KEGG ID curated (PR #220)
- 5-amino-6-(5-phosphoribitylamino)uracil + H2O -> 5-amino-6-(D-ribitylamino)uracil + phosphate in the cytoplasm. pyrimidine phosphatase, no gene assigned.
- ATP + riboflavin -> ADP + FMN + H+ in the mitochondrion. riboflavin kinase (EC 2.7.1.26), encoded by FMN1.
- ATP + FMN + H+ -> diphosphate + FAD in the mitochondrion. FMN adenylyltransferase, encoded by FAD1.
- dimethylallyl phosphate + FMNH2 <-> phosphate + prenylated FMNH2 in the mitochondrion. flavin prenyltransferase (EC 2.5.1.129), encoded by PAD1. NOTES: New rxns from databases curation (PR #304)